Butanoate metabolism in Saccharomyces cerevisiae S288C
Subsystem of The Consensus Genome-Scale Metabolic Model of Yeast (hongzhonglu/digital_cell_course), a genome-scale metabolic model of Saccharomyces cerevisiae S288C. It holds 5 reactions and 5 genes.

1. acetaldehyde condensation, EC 4.1.1.-, 4.1.1.1, 4.1.1.43, 4.1.1.74
   2 acetaldehyde → (R)-acetoin  (cytoplasm)
   Genes: PDC6 [YGR087C] or PDC1 [YLR044C] or PDC5 [YLR134W]
   Evidence: PMID 12902239

2. (R)-Acetoin:NAD+ oxidoreductase, EC 1.1.1.303
   H+ + NADH + diacetyl → (R)-acetoin + NAD  (cytoplasm)
   Genes: BDH2 [YAL061W]
   Note: added after new annotation (PR #142) | rxnDirection curated (PR #227)

3. Probable diacetyl reductase [(R)-acetoin forming] 2 (EC 1.1.1.303)
   NAD [nucleus] + (R)-acetoin [nucleus] ⇌ H+ [cytoplasm] + diacetyl [nucleus] + NADH [nucleus]
   Genes: BDH2 [YAL061W]
   Note: added after new annotation (PR #142)

4. Acetoacetate:CoA ligase (AMP-forming), EC 6.2.1.16
   ATP + CoA + acetoacetate → acetoacetyl-CoA + AMP + diphosphate  (cytoplasm)
   Note: added after the Biolog update (PR #149); rhea:16117;acetoacetate_C Source

5. meso-2,3-butanediol dehydrogenase, EC 1.1.1.-
   NAD + meso-2,3-butanediol ⇌ H+ + NADH + acetoin  (cytoplasm)
   Genes: BDH2 [YAL061W] or BDH1 [YAL060W]
   Note: New rxns from databases curation (PR #304)